Phospholipid Biosynthesis CL(16:0/18:1(9Z)/16:0/17:0cycw7) (SMP0001375, PW001359)

Organism: Escherichia coli
Category: Metabolite Pathway / Metabolic

Summary
Phospholipids are membrane components in E. coli. The major phospholipids of E. coli are phosphatidylethanolamine, phosphatidylglycerol, and cardiolipin. All phospholipids contain sn-glycerol-3-phosphate esterified with fatty acids at the sn-1 and sn-2 positions. The reaction starts from a glycerone phosphate (dihydroxyacetone phosphate) produced in glycolysis. The glycerone phosphate is transformed into an sn-glycerol 3-phosphate (glycerol 3 phosphate) by NADPH-driven glycerol-3-phosphate dehydrogenase. sn-Glycerol 3-phosphate is transformed to a 1-acyl-sn-glycerol 3-phosphate (lysophosphatidic acid). This can be achieved by an sn-glycerol-3-phosphate acyltransferase that interacts either with a long-chain acyl-CoA or with an acyl-[acp]. The 1-acyl-sn-glycerol 3-phosphate is transformed into a 1,2-diacyl-sn-glycerol 3-phosphate (phosphatidic acid) through a 1-acylglycerol-3-phosphate O-acyltransferase. This compound is then converted into a CPD-diacylglycerol through a CTP phosphatidate cytididyltransferase. CPD-diacylglycerol can be transformed either into an L-1-phosphatidylserine or an L-1-phosphatidylglycerol-phosphate through a phosphatidylserine synthase or a phosphatidylglycerophosphate synthase, respectively. The L-1-phosphatidylserine transforms into L-1-phosphatidylethanolamine through a phosphatidylserine decarboxylase. On the other hand, L-1-phosphatidylglycerol-phosphate gets transformed into an L-1-phosphatidyl-glycerol through a phosphatidylglycerophosphatase. These 2 products combine to produce a cardiolipin and an ethanolamine. The L-1 phosphatidyl-glycerol can also interact with cardiolipin synthase resulting in a glycerol and a cardiolipin.

Proteins
1-acyl-sn-glycerol-3-phosphate acyltransferase (plsC, P26647); Glycerol-3-phosphate dehydrogenase [NAD(P)+] (gpsA, P0A6S7); Phosphatidylglycerophosphatase A (pgpA, P18200); CDP-diacylglycerol--serine O-phosphatidyltransferase (pssA, P23830); Acyl carrier protein (acpP, P0A6A8); Glycerol-3-phosphate acyltransferase (plsB, P0A7A7); CDP-diacylglycerol--glycerol-3-phosphate 3-phosphatidyltransferase (pgsA, P0ABF8); cardiolipin synthase c (clsC, P75919); Phosphatidate cytidylyltransferase (cdsA, P0ABG1); Phosphatidylserine decarboxylase proenzyme (psd, P0A8K1); Phosphatidylglycerophosphatase B (pgpB, P0A924)

Metabolites
CDP-DG(19:1(9Z)/18:1(9Z)); CL(16:0/18:1(9Z)/16:0/17:0cycw7c); Carbon dioxide; Coenzyme A; Cytidine monophosphate; Cytidine triphosphate; DG(19:1(9Z)/18:1(9Z)/0:0); Dihydroxyacetone phosphate; Ethanolamine; Glycerol 3-phosphate; Hydrogen Ion; L-Serine; LPA(18:1(9Z)/0:0); NADP; NADPH; Octadecenoyl-CoA (N-C18:1CoA); PE(18:0/17:0cycw7c); PG(16:0/16:0); PGP(16:0/16:0); PGP(18:1(9Z)/18:1(9Z)); PS(18:0/18:0); PS(19:iso/18:1(9Z)); Phosphate; Pyrophosphate; Stearoyl-CoA; Water

Steps
1. Dihydroxyacetone phosphate + Hydrogen Ion + NADPH => NADP + Glycerol 3-phosphate; catalyst: glycerol-3-phosphate dehydrogenase (aerobic) (gpsA); EC 1.1.1.94
2. Acyl carrier protein (acpP) + Glycerol 3-phosphate => Acyl carrier protein (acpP) + LPA(18:1(9Z)/0:0); catalyst: Glycerol-3-phosphate acyltransferase (plsB)
3. LPA(18:1(9Z)/0:0) + Stearoyl-CoA => Coenzyme A + DG(19:1(9Z)/18:1(9Z)/0:0); catalyst: 1-acyl-sn-glycerol-3-phosphate acyltransferase (plsC)
4. Cytidine triphosphate + Hydrogen Ion + DG(19:1(9Z)/18:1(9Z)/0:0) => CDP-DG(19:1(9Z)/18:1(9Z)) + Pyrophosphate; catalyst: Phosphatidate cytidylyltransferase (cdsA)
5. CDP-DG(19:1(9Z)/18:1(9Z)) + Glycerol 3-phosphate => Cytidine monophosphate + Hydrogen Ion + PGP(18:1(9Z)/18:1(9Z)); catalyst: CDP-diacylglycerol--glycerol-3-phosphate 3-phosphatidyltransferase (pgsA)
6. CDP-DG(19:1(9Z)/18:1(9Z)) + L-Serine => Cytidine monophosphate + Hydrogen Ion + PS(19:iso/18:1(9Z)); catalyst: CDP-diacylglycerol--serine O-phosphatidyltransferase (pssA)
7. Acyl carrier protein (acpP) + LPA(18:1(9Z)/0:0) => Acyl carrier protein (acpP) + DG(19:1(9Z)/18:1(9Z)/0:0); catalyst: 1-acyl-sn-glycerol-3-phosphate acyltransferase (plsC)
8. Octadecenoyl-CoA (N-C18:1CoA) + Glycerol 3-phosphate => Coenzyme A + LPA(18:1(9Z)/0:0); catalyst: Glycerol-3-phosphate acyltransferase (plsB)
9. Water + PGP(16:0/16:0) => PG(16:0/16:0) + Phosphate; catalyst: phosphatidylglycerophosphatase (pgpB, pgpA)
10. Hydrogen Ion + PS(18:0/18:0) => PE(18:0/17:0cycw7c) + Carbon dioxide; catalyst: Phosphatidylserine decarboxylase proenzyme (psd)
11. PG(16:0/16:0) + PE(18:0/17:0cycw7c) => Ethanolamine + CL(16:0/18:1(9Z)/16:0/17:0cycw7c); catalyst: cardiolipin synthase c (clsC)

Linked pathways
glycolysis and pyruvate dehydrogenase (SMP00807)

References
PMID 26443744, PMID 8041620, PMID 9278503, PMID 16738553, PMID 10074094, PMID 6251087, PMID 6997313, PMID 1557036, PMID 2995358, PMID 2002065, PMID 9205837, PMID 3042771, PMID 7610040, PMID 3003065, PMID 8195097, PMID 9097040, PMID 2846511, PMID 8940025